Vitamin B6 metabolism in Homo sapiens
Subsystem of blankName (QuantitativeBiology/ai-hackathon-humangem), a genome-scale metabolic model of Homo sapiens. It holds 11 reactions and 7 genes.

reaction | equation | compartment | EC | gene rule | PMID
pyridoxal-5'-phosphate phosphohydrolase | H2O + pyridoxal-phosphate -> Pi + pyridoxal | cytosol | 3.1.3.74 | SH3BP1 or PHOSPHO2 or KLHL23 or PDXP | 1322411, 14522954
ATP:pyridoxal 5'-phosphotransferase | ATP + pyridoxal -> ADP + H+ + pyridoxal-phosphate | cytosol | 2.7.1.35 | PDXK | 6088736
pyridoxine:oxygen oxidoreductase (deaminating) | H2O2 + pyridoxal <-> O2 + pyridoxine | cytosol | 1.1.3.12, 1.4.3.5 | PNPO | 6088736, 9601034
ATP:pyridoxine 5'-phosphotransferase | ATP + pyridoxine -> ADP + H+ + pyridoxine-phosphate | cytosol | 2.7.1.35 | PDXK | 6088736
pyridoxine 5'-phosphate:oxygen oxidoreductase | O2 + pyridoxine-phosphate -> H2O2 + pyridoxal-phosphate | cytosol | 1.4.3.5 | PNPO | 6088736, 9601034
pyridoxine-5'-phosphate phosphohydrolase | H2O + pyridoxine-phosphate -> Pi + pyridoxine | cytosol | 3.1.3.74 | PHOSPHO2 or PDXP | -
pyridoxal:oxygen 4-oxidoreductase | H2O + O2 + pyridoxal -> 4-pyridoxate + H2O2 | cytosol | 1.2.3.1 | AOX1 | -
ATP:pyridoxal 5'-phosphotransferase | ATP + pyridoxamine -> ADP + H+ + pyridoxamine-phosphate | cytosol | 2.7.1.35 | PDXK | 6088736
pyridoxamine-5'-phosphate:oxygen oxidoreductase (deaminating) | H2O + O2 + pyridoxamine-phosphate -> H+ + H2O2 + NH3 + pyridoxal-phosphate | cytosol | 1.4.3.5 | PNPO | 6088736, 9601034
pyridoxamine-5'-phosphate phosphohydrolase | H2O + pyridoxamine-phosphate -> Pi + pyridoxamine | cytosol | 3.1.3.74 | PHOSPHO2 or PDXP | -
pyridoxamine:oxygen oxidoreductase (deaminating) | H2O + O2 + pyridoxamine -> H+ + H2O2 + NH3 + pyridoxal | cytosol | 1.4.3.5 | PNPO | 6088736, 9601034